Cardiolipin Biosynthesis CL(i-12:0/19:0/20:0/20:0) (SMP0710164)

Organism: Rattus norvegicus
Category: Metabolite Pathway / Metabolic
Propagated by homology from SMP0245451

Description
Cardiolipin (CL) is an important component of the inner mitochondrial membrane where it constitutes about 20% of the total lipid composition. It is essential for the optimal function of numerous enzymes that are involved in mitochondrial energy metabolism (Wikipedia). Cardiolipin biosynthesis occurs mainly in the mitochondria, but there also exists an alternative synthesis route for CDP-diacylglycerol that takes place in the endoplasmic reticulum. This second route may supplement this pathway. All membrane-localized enzymes are coloured dark green in the image. First, dihydroxyacetone phosphate (or glycerone phosphate) from glycolysis is used by the cytosolic enzyme glycerol-3-phosphate dehydrogenase [NAD(+)] to synthesize sn-glycerol 3-phosphate. Second, the mitochondrial outer membrane enzyme glycerol-3-phosphate acyltransferase esterifies an acyl-group to the sn-1 position of sn-glycerol 3-phosphate to form 1-acyl-sn-glycerol 3-phosphate (lysophosphatidic acid or LPA). Third, the enzyme 1-acyl-sn-glycerol-3-phosphate acyltransferase converts LPA into phosphatidic acid (PA or 1,2-diacyl-sn-glycerol 3-phosphate) by esterifying an acyl-group to the sn-2 position of the glycerol backbone. PA is then transferred to the inner mitochondrial membrane to continue cardiolipin synthesis. Fourth, magnesium-dependent phosphatidate cytidylyltransferase catalyzes the conversion of PA into CDP-diacylglycerol. Fifth, CDP-diacylglycerol--glycerol-3-phosphate 3-phosphatidyltransferase synthesizes phosphatidylglycerophosphate (PGP). Sixth, phosphatidylglycerophosphatase and protein-tyrosine phosphatase dephosphorylates PGP to form phosphatidylglycerol (PG). Last, cardiolipin synthase catalyzes the synthesis of cardiolipin by transferring a phosphatidyl group from a second CDP-diacylglycerol to PG. It requires a divalent metal cation cofactor.

References
PMID 15057822, PMID 22673903, PMID 15489334, PMID 15632090